BV (cumbof/muODE): L-proline degradation I
Organism: an organism or community that the file does not name
6 reactions and 2 genes.

1. L-Glutamate 5-semialdehyde:NAD+ oxidoreductase, EC 1.2.1.88
   H2O + NAD + L-Glutamate5-semialdehyde → 2 H+ + NADH + L-Glutamate  (cytosol)
   Genes: CP000139_1_1821 or CP000139_1_3630
   KEGG R00245; MetaNetX MNXR103352

2. (S)-1-pyrroline-5-carboxylate:NAD+ oxidoreductase, EC 1.2.1.88
   2 H2O + NAD + 1-Pyrroline-5-carboxylate → H+ + NADH + L-Glutamate  (cytosol)
   Genes: CP000139_1_1821 or CP000139_1_3630
   KEGG R00707; MetaNetX MNXR102301

3. (S)-1-pyrroline-5-carboxylate:NADP+ oxidoreductase, EC 1.2.1.88
   2 H2O + NADP + 1-Pyrroline-5-carboxylate → H+ + NADPH + L-Glutamate  (cytosol)
   Genes: CP000139_1_1821 or CP000139_1_3630
   KEGG R00708; MetaNetX MNXR106651

4. L-1-Pyrroline-3-hydroxy-5-carboxylate:NAD+ oxidoreductase, EC 1.2.1.88
   2 H2O + NAD + 3-Hydroxy-L-1-pyrroline-5-carboxylate ⇌ H+ + NADH + 4-Hydroxy-L-glutamate  (cytosol)
   Genes: CP000139_1_1821 or CP000139_1_3630

5. L-1-Pyrroline-3-hydroxy-5-carboxylate:NADP+ oxidoreductase, EC 1.2.1.88
   2 H2O + NADP + 3-Hydroxy-L-1-pyrroline-5-carboxylate ⇌ H+ + NADPH + 4-Hydroxy-L-glutamate  (cytosol)
   Genes: CP000139_1_1821 or CP000139_1_3630

6. L-erythro-4-Hydroxyglutamate:NAD+ oxidoreductase, EC 1.2.1.88
   2 H+ + NADH + 4-Hydroxy-L-glutamate ⇌ H2O + NAD + L-4-Hydroxyglutamatesemialdehyde  (cytosol)
   Genes: CP000139_1_1821 or CP000139_1_3630